Longevity regulating pathway - multiple species in an organism or community that the file does not name
Subsystem of model_r8 (LabFisUFV/lista-GEM), a genome-scale metabolic model of an organism or community that the file does not name. It holds 4 reactions and 6 genes.
The model file names no subsystems; reactions are grouped by the subsystem or pathway that their identifiers have in BiGG, VMH, KEGG or MetaCyc, so a group may be only a fragment of its pathway.

1. adenylate cyclase (r_0147), EC 4.6.1.1
   ATP -> 3',5'-cyclic AMP + diphosphate  (cytoplasm)
   Genes: ODQ69213.1
   Note: Included by getModelFromHomology

2. catalase (r_0255), EC 1.11.1.6
   2 hydrogen peroxide -> 2 H2O + oxygen  (cytoplasm)
   Genes: ODQ71374.1 or ODQ72377.1 or ODQ73170.1
   Note: Included by getModelFromHomology

3. catalase (r_0256), EC 1.11.1.6
   2 hydrogen peroxide -> 2 H2O + oxygen  (peroxisome)
   Genes: ODQ71374.1 or ODQ72377.1 or ODQ73170.1
   Note: Included by getModelFromHomology

4. NAD nucleosidase nuclear (r_0767), EC 3.5.1.-
   H2O + NAD -> ADP-ribose + H+ + nicotinamide  (nucleus)
   Genes: ODQ73011.1 or ODQ75075.1
   Note: Included by getModelFromHomology